AGORA2 Staphylococcus aureus subsp aureus 21342: Transport, extracellular (part 2 of 2)
Organism: Staphylococcus aureus subsp aureus 21342
183 reactions and 144 genes.

87. Glycyl-L-phenylalanine transport via ABC system (GLYPHEabc)
   ATP [cytosol] + Glycylphenylalanine [extracellular space] + H2O [cytosol] -> ADP [cytosol] + Glycylphenylalanine [cytosol] + H+ [cytosol] + phosphate [cytosol]
   Genes: (SA21342_RS11810 or SA21342_RS07310) or (SA21342_RS11820 or SA21342_RS07320) or (SA21342_RS07305 or SA21342_RS11815) or SA21342_RS09805 or (SA21342_RS11800 or SA21342_RS14620 or SA21342_RS11805)

88. Glycyl-L-proline transport via ABC system (GLYPROabc)
   ATP [cytosol] + Glycylproline [extracellular space] + H2O [cytosol] -> ADP [cytosol] + Glycylproline [cytosol] + H+ [cytosol] + phosphate [cytosol]
   Genes: (SA21342_RS11810 or SA21342_RS07310) or (SA21342_RS07320 or SA21342_RS11820) or (SA21342_RS11815 or SA21342_RS07305) or SA21342_RS09805 or (SA21342_RS11805 or SA21342_RS11800 or SA21342_RS14620)

89. Glycyl-L-tyrosine transport via ABC system (GLYTYRabc)
   ATP [cytosol] + Glycyl-L-tyrosine [extracellular space] + H2O [cytosol] -> ADP [cytosol] + Glycyl-L-tyrosine [cytosol] + H+ [cytosol] + phosphate [cytosol]
   Genes: (SA21342_RS11810 or SA21342_RS07310) or (SA21342_RS11820 or SA21342_RS07320) or (SA21342_RS11815 or SA21342_RS07305) or SA21342_RS09805 or (SA21342_RS14620 or SA21342_RS11800 or SA21342_RS11805)

90. Glycine Reversible Transport via Proton Symport (GLYt2r)
   Glycine [extracellular space] + H+ [extracellular space] <-> Glycine [cytosol] + H+ [cytosol]
   Genes: 904772.3.1157_7.peg or 904772.3.2123_7.peg

91. H2O Transport via Diffusion (H2Ot)
   H2O [extracellular space] <-> H2O [cytosol]

92. h2s transport (diffusion) (H2St)
   Hydrogen sulfide [extracellular space] <-> Hydrogen sulfide [cytosol]

93. Heme transport via ABC system (HEMEti), EC 3.6.3.41
   ATP [cytosol] + H2O [cytosol] + Protoheme [extracellular space] -> ADP [cytosol] + H+ [cytosol] + Protoheme [cytosol] + phosphate [cytosol]
   Genes: SA21342_RS05250 and (SA21342_RS07345 or SA21342_RS13345 or SA21342_RS05240) and SA21342_RS05245

94. Mercury (Hg+2) ABC transporter (HG2abc)
   ATP [cytosol] + H2O [cytosol] + Hg2+ [cytosol] -> ADP [cytosol] + H+ [cytosol] + Hg2+ [extracellular space] + phosphate [cytosol]
   Genes: SA21342_RS04775 or SA21342_RS15450

95. Transport of L-Histidine by Y+ Transporter (HISCAT1)
   L-histidine [cytosol] <-> L-histidine [extracellular space]
   Genes: 904772.3.536_16.peg

96. L-isoleucine reversible transport via proton symport (ILEt2r)
   H+ [extracellular space] + L-isoleucine [extracellular space] <-> H+ [cytosol] + L-isoleucine [cytosol]
   Genes: SA21342_RS03615 or SA21342_RS17330 or SA21342_RS14395

97. Transport of L-Isoleucine  via Sodium Symport (ILEt4)
   L-isoleucine [extracellular space] + Sodium [extracellular space] -> L-isoleucine [cytosol] + Sodium [cytosol]
   Genes: 904772.3.1739_27.peg or 904772.3.27_27.peg

98. Inosine Transport in via Proton Symport, Reversible (INSt2)
   H+ [extracellular space] + Inosine [extracellular space] <-> H+ [cytosol] + Inosine [cytosol]
   Genes: SA21342_RS04995

99. Lactose transport via PEP:Pyr PTS (LACpts), EC 2.8.3.1
   Lactose [extracellular space] + Phosphoenolpyruvate [cytosol] -> Lactose 6-phosphate [cytosol] + Pyruvate [cytosol]
   Genes: SA21342_RS05170 or SA21342_RS05165 or SA21342_RS05170

100. L-leucine reversible transport via proton symport (LEUt2r)
   H+ [extracellular space] + L-leucine [extracellular space] <-> H+ [cytosol] + L-leucine [cytosol]
   Genes: SA21342_RS03615 or SA21342_RS14395 or SA21342_RS17330

101. Transport of L-Leucine via Sodium Symport (LEUt4)
   L-leucine [extracellular space] + Sodium [extracellular space] -> L-leucine [cytosol] + Sodium [cytosol]
   Genes: 904772.3.1739_27.peg or 904772.3.27_27.peg

102. L-lysine transport out via proton antiport (cytoplasm to extracellular) (LYSt3)
   H+ [extracellular space] + L-lysine [cytosol] -> H+ [cytosol] + L-lysine [extracellular space]
   Genes: SA21342_RS08290 or SA21342_RS10005

103. L-Lactate Reversible Transport via Proton Symport (L_LACt2r)
   H+ [extracellular space] + L-lactate [extracellular space] <-> H+ [cytosol] + L-lactate [cytosol]
   Genes: SA21342_RS11510 or SA21342_RS08910

104. na1[c]/malate symporter (MALNAt)
   L-malate [extracellular space] + Sodium [extracellular space] <-> L-malate [cytosol] + Sodium [cytosol]
   Genes: SA21342_RS11190

105. L-malate reversible transport via proton symport (MALt2r)
   H+ [extracellular space] + L-malate [extracellular space] <-> H+ [cytosol] + L-malate [cytosol]
   Genes: SA21342_RS11190

106. maltohexaose transport via ABC system (MALTHXabc)
   ATP [cytosol] + H2O [cytosol] + Maltohexaose [extracellular space] -> ADP [cytosol] + H+ [cytosol] + Maltohexaose [cytosol] + phosphate [cytosol]
   Genes: SA21342_RS14495 or SA21342_RS14500 or SA21342_RS14485 or SA21342_RS14490

107. Maltotriose transport via ABC system (MALTTRabc), EC 3.6.3
   ATP [cytosol] + H2O [cytosol] + maltotriose [extracellular space] -> ADP [cytosol] + H+ [cytosol] + maltotriose [cytosol] + phosphate [cytosol]
   Genes: SA21342_RS14500 and SA21342_RS14490 and SA21342_RS14495 and SA21342_RS14485

108. maltose transport via ABC system (MALTabc), EC 3.6.3.19
   ATP [cytosol] + H2O [cytosol] + Maltose [extracellular space] -> ADP [cytosol] + H+ [cytosol] + Maltose [cytosol] + phosphate [cytosol]
   Genes: SA21342_RS14485 or SA21342_RS14485 or (SA21342_RS14500 and SA21342_RS14495 and SA21342_RS14490)

109. maltose transport via PEP:Pyr PTS (MALTpts)
   Maltose [extracellular space] + Phosphoenolpyruvate [cytosol] -> Maltose 6-phosphate [cytosol] + Pyruvate [cytosol]
   Genes: SA21342_RS14655 and unknown gene and SA21342_RS14655 and SA21342_RS16850

110. Mannose-6-phosphate transport via phosphate antiport (MAN6Pt6_2)
   D-Mannose 6-phosphate [extracellular space] + 2 phosphate [cytosol] -> D-Mannose 6-phosphate [cytosol] + 2 phosphate [extracellular space]
   Genes: SA21342_RS14525

111. mannose transport via ABC transporter (MANabc)
   ATP [cytosol] + H2O [cytosol] + D-Mannose [extracellular space] -> ADP [cytosol] + H+ [cytosol] + D-Mannose [cytosol] + phosphate [cytosol]

112. D-mannose transport via PEP:Pyr PTS (MANpts)
   D-Mannose [extracellular space] + Phosphoenolpyruvate [cytosol] -> D-Mannose 6-phosphate [cytosol] + Pyruvate [cytosol]
   Genes: SA21342_RS10960 and SA21342_RS10960 and SA21342_RS16850 and unknown gene and SA21342_RS10960

113. L-methionyl-L-alanine transport via ABC system (METALAabc)
   ATP [cytosol] + H2O [cytosol] + L-methionyl-L-alanine [extracellular space] -> ADP [cytosol] + H+ [cytosol] + L-methionyl-L-alanine [cytosol] + phosphate [cytosol]
   Genes: (SA21342_RS07310 or SA21342_RS11810) or (SA21342_RS07320 or SA21342_RS11820) or (SA21342_RS07305 or SA21342_RS11815) or SA21342_RS09805 or (SA21342_RS11805 or SA21342_RS14620 or SA21342_RS11800)

114. D-methionine transport via ABC system (METDabc)
   ATP [cytosol] + H2O [cytosol] + D-Methionine [extracellular space] -> ADP [cytosol] + H+ [cytosol] + D-Methionine [cytosol] + phosphate [cytosol]
   Genes: unknown gene and (SA21342_RS08225 or SA21342_RS09105) and (SA21342_RS09110 or SA21342_RS08220)

115. L-methionine S-oxide transport via ABC system (METSOX1abc)
   ATP [cytosol] + H2O [cytosol] + L-Methionine Sulfoxide [extracellular space] -> ADP [cytosol] + H+ [cytosol] + L-Methionine Sulfoxide [cytosol] + phosphate [cytosol]
   Genes: (SA21342_RS08225 or SA21342_RS09105) and unknown gene and (SA21342_RS08220 or SA21342_RS09110)

116. L-methionine R-oxide transport via ABC system (METSOX2abc)
   ATP [cytosol] + H2O [cytosol] + L-methionine-R-sulfoxide [extracellular space] -> ADP [cytosol] + H+ [cytosol] + L-methionine-R-sulfoxide [cytosol] + phosphate [cytosol]
   Genes: (SA21342_RS09110 or SA21342_RS08220) and (SA21342_RS08225 or SA21342_RS09105) and unknown gene

117. L-methionine transport via ABC system (METabc)
   ATP [cytosol] + H2O [cytosol] + L-methionine [extracellular space] -> ADP [cytosol] + H+ [cytosol] + L-methionine [cytosol] + phosphate [cytosol]
   Genes: 904772.3.1057_23.peg or 904772.3.1058_24.peg or 904772.3.1059_25.peg

118. L-methionine reversible transport via proton symport (METt2r)
   H+ [extracellular space] + L-methionine [extracellular space] <-> H+ [cytosol] + L-methionine [cytosol]
   Genes: 904772.3.547.peg

119. Menaquinone Secretion/ Uptake (Menaquinone 8) (MK8t)
   Menaquinone 8 [cytosol] <-> Menaquinone 8 [extracellular space]

120. mannitol transport via PEP:Pyr PTS (MNLpts)
   D-Mannitol [extracellular space] + Phosphoenolpyruvate [cytosol] -> D-Mannitol 1-phosphate [cytosol] + Pyruvate [cytosol]
   Genes: unknown gene and SA21342_RS16905 and unknown genes and SA21342_RS16850

121. manganese transport via ABC system (MNabc), EC 3.6.3.35
   ATP [cytosol] + H2O [cytosol] + Mn2+ [extracellular space] -> ADP [cytosol] + H+ [cytosol] + Mn2+ [cytosol] + phosphate [cytosol]
   Genes: SA21342_RS15830 and unknown gene and SA21342_RS15820 and SA21342_RS15825

122. manganese transport in via proton symport (MNt2)
   H+ [extracellular space] + Mn2+ [extracellular space] -> H+ [cytosol] + Mn2+ [cytosol]
   Genes: SA21342_RS16105

123. Menaquinone 7 secretion (MQN7te)
   Menaquinone 7 [cytosol] -> Menaquinone 7 [extracellular space]

124. Nicotinic acid transport by proton symport reversible (NACt2r)
   H+ [cytosol] + Nicotinate [cytosol] <-> H+ [extracellular space] + Nicotinate [extracellular space]

125. sodium transport out via proton antiport (NAt3)
   H+ [extracellular space] + Sodium [cytosol] -> H+ [cytosol] + Sodium [extracellular space]
   Genes: (SA21342_RS09655 or SA21342_RS13180 or SA21342_RS15800) or (SA21342_RS06245 and (SA21342_RS13180 or SA21342_RS09655 or SA21342_RS15800))

126. Nicotinamide transport by proton symport reversible (NCAMt2r)
   H+ [cytosol] + Nicotinamide [cytosol] <-> H+ [extracellular space] + Nicotinamide [extracellular space]

127. Transport of Ammonium ion (NH4tb), EC 3.2.1.18
   Ammonium [extracellular space] <-> Ammonium [cytosol]

128. nickel transport via ABC system (NIabc), EC 3.6.3.24
   ATP [cytosol] + H2O [cytosol] + nickel [extracellular space] -> ADP [cytosol] + H+ [cytosol] + nickel [cytosol] + phosphate [cytosol]
   Genes: SA21342_RS11205

129. nitrate transport in via proton symport (NO3t2)
   H+ [extracellular space] + Nitrate [extracellular space] -> H+ [cytosol] + Nitrate [cytosol]
   Genes: SA21342_RS09365

130. nitrate transport in via nitrite antiport (NO3t7)
   Nitrite [cytosol] + Nitrate [extracellular space] -> Nitrite [extracellular space] + Nitrate [cytosol]
   Genes: 904772.3.1108_15.peg

131. O2 transport in via diffusion (O2t5i)
   O2 [extracellular space] -> O2 [cytosol]

132. Lead (Pb+2) ABC transporter (PBt)
   ATP [cytosol] + H2O [cytosol] + Lead [cytosol] -> ADP [cytosol] + H+ [cytosol] + Lead [extracellular space] + phosphate [cytosol]
   Genes: SA21342_RS15450 or SA21342_RS04775

133. pimelate transport via diffusion, reversible (PIMEtr)
   Pimelate [extracellular space] <-> Pimelate [cytosol]

134. phosphate transport via ABC system (PIabc), EC 3.6.3.27
   ATP [cytosol] + H2O [cytosol] + phosphate [extracellular space] -> ADP [cytosol] + H+ [cytosol] + 2 phosphate [cytosol]
   Genes: SA21342_RS03715 and SA21342_RS03720 and SA21342_RS03710 and SA21342_RS03705

135. PIt6b irreversible (PIt6bi)
   H+ [extracellular space] + phosphate [extracellular space] -> H+ [cytosol] + phosphate [cytosol]
   Genes: SA21342_RS15985

136. PIt7ir
   3 Sodium [extracellular space] + phosphate [extracellular space] -> 3 Sodium [cytosol] + phosphate [cytosol]
   Genes: SA21342_RS08925

137. Pantothenate sodium symporter (PNTOt4)
   Sodium [extracellular space] + (R)-Pantothenate [extracellular space] -> Sodium [cytosol] + (R)-Pantothenate [cytosol]
   Genes: 904772.3.1630_1.peg

138. Diphosphate export via proton symport (PPIt2e)
   H+ [cytosol] + Diphosphate [cytosol] -> H+ [extracellular space] + Diphosphate [extracellular space]
   Genes: SA21342_RS15985

139. Transport of Proline via Pat4 (PROPAT4te)
   L-proline [extracellular space] <-> L-proline [cytosol]
   Genes: SA21342_RS15510

140. L proline transport in via proton symport (PROt2)
   H+ [extracellular space] + L-proline [extracellular space] -> H+ [cytosol] + L-proline [cytosol]
   Genes: SA21342_RS15510

141. Na+/Proline-L Symporter (PROt4)
   Sodium [extracellular space] + L-proline [extracellular space] -> Sodium [cytosol] + L-proline [cytosol]
   Genes: SA21342_RS12320

142. Putrescine-ABC transport (PTRCabc), EC 3.6.3.31
   ATP [cytosol] + H2O [cytosol] + Putrescine [extracellular space] -> ADP [cytosol] + H+ [cytosol] + phosphate [cytosol] + Putrescine [cytosol]
   Genes: unknown gene and SA21342_RS16085 and unknown gene and SA21342_RS16090 and unknown gene and SA21342_RS16080 and SA21342_RS16075

143. riboflavin transport in via proton symport reversible (RIBFLVt2r)
   H+ [extracellular space] + Riboflavin [extracellular space] <-> H+ [cytosol] + Riboflavin [cytosol]
   Genes: SA21342_RS13565

144. salicin transport via PEP:Pyr PTS (SALCpts)
   Phosphoenolpyruvate [cytosol] + Salicin [extracellular space] -> Pyruvate [cytosol] + Salicin 6-phosphate [cytosol]
   Genes: unknown genes and SA21342_RS16850 and unknown genes

145. D sorbitol transport via PEPPyr PTS (SBTpts)
   Phosphoenolpyruvate [cytosol] + D-glucitol [extracellular space] -> Pyruvate [cytosol] + D-Sorbitol 6-phosphate [cytosol]
   Genes: unknown gene and SA21342_RS16850 and unknown genes

146. L-serine reversible transport via proton symport (SERt2r)
   H+ [extracellular space] + L-serine [extracellular space] <-> H+ [cytosol] + L-serine [cytosol]
   Genes: SA21342_RS14890 or SA21342_RS09650

147. Siroheme transport via ABC system (SHEMEabc)
   ATP [cytosol] + H2O [cytosol] + Siroheme [extracellular space] -> ADP [cytosol] + H+ [cytosol] + phosphate [cytosol] + Siroheme [cytosol]

148. sulfate transport in via proton symport (SO4t2)
   H+ [extracellular space] + sulfate [extracellular space] <-> H+ [cytosol] + sulfate [cytosol]

149. spermidine transport via ABC system (SPMDabc), EC 3.6.3.31
   ATP [cytosol] + H2O [cytosol] + Spermidine [extracellular space] -> ADP [cytosol] + H+ [cytosol] + phosphate [cytosol] + Spermidine [cytosol]
   Genes: SA21342_RS16080 and unknown gene and SA21342_RS16090 and SA21342_RS16075 and unknown genes and SA21342_RS16085

150. succinate transport via proton symport (SUCCt2r)
   H+ [extracellular space] + Succinate [extracellular space] <-> H+ [cytosol] + Succinate [cytosol]

151. sucrose transport via PEP:Pyr PTS (SUCpts), EC 2.7.1.69
   Phosphoenolpyruvate [cytosol] + Sucrose [extracellular space] -> Pyruvate [cytosol] + Sucrose 6-phosphate [cytosol]
   Genes: SA21342_RS11445 and unknown gene and SA21342_RS16850 and SA21342_RS11445

152. Thymidine Transport in via Proton Symport Reversible (THMDt2r)
   H+ [extracellular space] + Thymidine [extracellular space] <-> H+ [cytosol] + Thymidine [cytosol]
   Genes: SA21342_RS04995

153. Thymidine Transport in via Sodium Symport (THMDt4)
   Sodium [extracellular space] + Thymidine [extracellular space] -> Sodium [cytosol] + Thymidine [cytosol]
   Genes: SA21342_RS17370

154. thiamine transport via ABC system (THMabc)
   ATP [cytosol] + H2O [cytosol] + Thiamin [extracellular space] -> ADP [cytosol] + H+ [cytosol] + phosphate [cytosol] + Thiamin [cytosol]
   Genes: SA21342_RS16805 and SA21342_RS16810 and unknown gene

155. Trimethylamine N-oxide transport via proton symport, reversible (TMAOt2r)
   H+ [extracellular space] + Trimethylamine N-oxide [extracellular space] <-> H+ [cytosol] + Trimethylamine N-oxide [cytosol]

156. Trimethylamine transport via proton symport, reversible (TMAt2r)
   H+ [extracellular space] + trimethylamine [extracellular space] <-> H+ [cytosol] + trimethylamine [cytosol]

157. trehalose transport via PEP:Pyr PTS (TREpts), EC 2.7.1.69
   Phosphoenolpyruvate [cytosol] + Trehalose [extracellular space] -> Pyruvate [cytosol] + alpha,alpha-Trehalose 6-phosphate [cytosol]
   Genes: SA21342_RS09165 and SA21342_RS16850 and unknown gene and SA21342_RS09165

158. uracil transport in via proton symport (URAt2)
   H+ [extracellular space] + uracil [extracellular space] -> H+ [cytosol] + uracil [cytosol]
   Genes: SA21342_RS16720

159. Urea Transport via Facilitate Diffusion (UREAt)
   Urea [extracellular space] <-> Urea [cytosol]
   Genes: SA21342_RS06170

160. Uridine Transport in via Proton Symport Reversible (URIt2r)
   H+ [extracellular space] + Uridine [extracellular space] <-> H+ [cytosol] + Uridine [cytosol]
   Genes: SA21342_RS04995

161. Uridine Transport in via Sodium Symport (URIt4)
   Sodium [extracellular space] + Uridine [extracellular space] -> Sodium [cytosol] + Uridine [cytosol]
   Genes: SA21342_RS17370

162. L-valine reversible transport via proton symport (VALt2r)
   H+ [extracellular space] + L-valine [extracellular space] <-> H+ [cytosol] + L-valine [cytosol]
   Genes: SA21342_RS17330 or SA21342_RS03615 or SA21342_RS14395

163. L-Valine Transport in via Sodium Symport (VALt4)
   Sodium [extracellular space] + L-valine [extracellular space] -> Sodium [cytosol] + L-valine [cytosol]
   Genes: 904772.3.1739_27.peg or 904772.3.27_27.peg

164. xanthine transport in via proton symport (XANt2)
   H+ [extracellular space] + Xanthine [extracellular space] -> H+ [cytosol] + Xanthine [cytosol]
   Genes: 904772.3.2091.peg

165. zinc transport via ABC system (ZNabc), EC 3.6.3.5
   ATP [cytosol] + H2O [cytosol] + Zinc [extracellular space] -> ADP [cytosol] + H+ [cytosol] + phosphate [cytosol] + Zinc [cytosol]
   Genes: SA21342_RS13930 and SA21342_RS13925 and unknown gene

166. Major Facilitator (Mfs) Tcdb:2.A.18.6.3 (r1144)
   L-glutamate [extracellular space] + Sodium [extracellular space] -> L-glutamate [cytosol] + Sodium [cytosol]
   Genes: SA21342_RS07870

167. Free Diffusion (r1421)
   formaldehyde [extracellular space] <-> formaldehyde [cytosol]

168. Y+Lat2 Utilized Transport (r1667)
   L-arginine [extracellular space] + Ornithine [cytosol] <-> L-arginine [cytosol] + Ornithine [extracellular space]
   Genes: 904772.3.1361.peg or 904772.3.385.peg

169. Major Facilitator(MFS) TCDB:2.A.1.14.6 (r2137)
   Chloride [extracellular space] <-> Chloride [cytosol]

170. Adenosylcobalamin transport via ABC system (ADOCBLabc)
   Adenosylcobalamin [extracellular space] + ATP [cytosol] + H2O [cytosol] -> Adenosylcobalamin [cytosol] + ADP [cytosol] + H+ [cytosol] + phosphate [cytosol]
   Genes: 904772.3.2278_55.peg

171. Release of B12 by SIMPle Diffusion (CBLTDe)
   Adenosylcobalamin [cytosol] -> Adenosylcobalamin [extracellular space]

172. Cob(1)alamin transport via ABC system (CBL1abc), EC 3.6.3.33
   ATP [cytosol] + Cob(I)alamin [extracellular space] + H2O [cytosol] -> ADP [cytosol] + Cob(I)alamin [cytosol] + H+ [cytosol] + phosphate [cytosol]

173. Cobalamin secretion (CBl1te)
   Cob(I)alamin [cytosol] -> Cob(I)alamin [extracellular space]

174. Copper transport via ABC system (Cuabc), EC 3.6.3.4
   ATP [cytosol] + Cu2+ [extracellular space] + H2O [cytosol] -> ADP [cytosol] + Cu2+ [cytosol] + H+ [cytosol] + phosphate [cytosol]
   Genes: SA21342_RS15450 or SA21342_RS04775

175. Copper export via ATPase (Cut1), EC 3.6.3, 3.6.3.4
   ATP [cytosol] + Cu2+ [cytosol] + H2O [cytosol] -> ADP [cytosol] + Cu2+ [extracellular space] + H+ [cytosol] + phosphate [cytosol]
   Genes: SA21342_RS15450 or SA21342_RS04775

176. H+/K+ Gastric/Non-Gastric P-ATPase And ABC ATPase (HKt), EC 3.6.3.10, 3.6.3.12
   ATP [cytosol] + H2O [cytosol] + potassium [extracellular space] -> ADP [cytosol] + H+ [extracellular space] + potassium [cytosol] + phosphate [cytosol]
   Genes: SA21342_RS03555 or SA21342_RS03560 or SA21342_RS03550

177. potassium transport via uniport reversible (facilitated diffusion) (Kt1r)
   potassium [extracellular space] <-> potassium [cytosol]

178. potassium proton antiporter irreversible (Kt3)
   H+ [extracellular space] + potassium [cytosol] -> H+ [cytosol] + potassium [extracellular space]
   Genes: SA21342_RS16870

179. ammonium transport out via K+ antiport (NH4t4)
   potassium [cytosol] + Ammonium [extracellular space] -> potassium [extracellular space] + Ammonium [cytosol]
   Genes: SA21342_RS12625

180. magnesium transport via ABC system (MG2abc), EC 3.6.3.2
   ATP [cytosol] + H2O [cytosol] + magnesium [extracellular space] -> ADP [cytosol] + H+ [cytosol] + magnesium [cytosol] + phosphate [cytosol]

181. magnesium transport in/out via permease (no H+) (MGt5)
   magnesium [cytosol] <-> magnesium [extracellular space]
   Genes: SA21342_RS07880 or SA21342_RS11450

182. D-ribose transport out via ABC system (RIBABCte)
   ATP [cytosol] + H2O [cytosol] + D-ribose [cytosol] -> ADP [cytosol] + H+ [cytosol] + phosphate [cytosol] + D-ribose [extracellular space]
   Genes: SA21342_RS17160 and unknown genes

183. D-ribose transport via ABC system (RIBabc), EC 3.6.3.17
   ATP [cytosol] + H2O [cytosol] + D-ribose [extracellular space] -> ADP [cytosol] + H+ [cytosol] + phosphate [cytosol] + D-ribose [cytosol]
   Genes: unknown genes and SA21342_RS17160 and unknown gene) or SA21342_RS17165